One subsystem of Path2Models BMID000000141761, a genome-scale metabolic model of Sulfuricurvum kujiense (strain ATCC BAA-921 / DSM 16994 / JCM 11577 / YK-1): 5 reactions and 4 genes.
The model assigns no subsystems; reactions are grouped by the KEGG pathway of their KEGG reaction, so a group may be only a fragment of its pathway. Arrows are two-way because the pipeline did not curate directions.

1. L-tryptophan:oxygen 2-oxidoreductase (decarboxylating), EC 1.13.12.3
   dioxygen + L-tryptophan zwitterion <-> CO(2) + H2O + indole-3-acetamide  (intracellular)

2. Indole-3-acetamide amidohydrolase, EC 3.5.1.4
   H2O + indole-3-acetamide <-> NH4(+) + indole-3-acetate  (intracellular)
   Genes: MetaCyc_GHTQ_170_MONOMER

3. 3-Indoleacetonitrile aminohydrolase, EC 3.5.5.1
   H(+) + indole-3-acetonitrile + 2 H2O <-> H(+) + NH4(+) + indole-3-acetate  (intracellular)
   Genes: MetaCyc_GHTQ_790_MONOMER or MetaCyc_GHTQ_819_MONOMER or MetaCyc_GHTQ_2596_MONOMER

4. Indole-3-acetamide hydro-lyase, EC 4.2.1.84
   indole-3-acetamide <-> indole-3-acetonitrile + H2O  (intracellular)

5. R04293
   H2O + quinolinate(2-) <-> cis,cis-2-amino-3-(3-oxoprop-1-enyl)but-2-enedioate  (intracellular)

Subsystem: Tryptophan metabolism